One subsystem of Path2Models BMID000000140884, a genome-scale metabolic model of Synechococcus elongatus (strain PCC 7942): 7 reactions and 11 genes.
The model assigns no subsystems; reactions are grouped by the KEGG pathway of their KEGG reaction, so a group may be only a fragment of its pathway. Arrows are two-way because the pipeline did not curate directions.

1. ATP:D-glucose 6-phosphotransferase, EC 2.7.1.1, 2.7.1.2
   H(+) + beta-D-glucose 6-phosphate(2-) + ADP <-> ATP + D-glucopyranose  (intracellular)
   Genes: Synpcc7942_0221 or Synpcc7942_2111

2. 1D-myo-Inositol 3-phosphate phosphohydrolase, EC 3.1.3.25
   H2O + 1D-myo-inositol 3-phosphate(2-) <-> myo-inositol + phosphate  (intracellular)
   Genes: Synpcc7942_1763 or Synpcc7942_2582

3. dTDP-6-deoxy-L-talose:NADP+ 4-oxidoreductase, EC 1.1.1.133, 1.1.1.134
   H(+) + dTDP-4-dehydro-6-deoxy-L-mannose(2-) + NADPH <-> NADP(+) + dTDP-6-deoxy-beta-L-mannose  (intracellular)
   Genes: Synpcc7942_2099

4. dTDP-4-dehydro-6-deoxy-D-glucose 3,5-epimerase, EC 5.1.3.13
   dTDP-4-dehydro-6-deoxy-L-mannose(2-) <-> dTDP-4-dehydro-6-deoxy-alpha-D-glucose  (intracellular)
   Genes: Synpcc7942_0058 or Synpcc7942_2098

5. dTDPglucose 4,6-hydro-lyase, EC 4.2.1.46
   H2O + dTDP-4-dehydro-6-deoxy-alpha-D-glucose <-> dTDP-alpha-D-glucose  (intracellular)
   Genes: Synpcc7942_1149 or Synpcc7942_2100

6. dTTP:alpha-D-glucose-1-phosphate thymidylyltransferase, EC 2.7.7.24, 2.7.7.33
   H(+) + diphosphate(3-) + dTDP-alpha-D-glucose <-> H(+) + dTTP(3-) + alpha-D-glucose 1-phosphate(2-)  (intracellular)
   Genes: Synpcc7942_2101

7. alpha-D-Glucose 1-phosphate 1,6-phosphomutase, EC 5.4.2.2, 5.4.2.5
   beta-D-glucose 6-phosphate(2-) <-> alpha-D-glucose 1-phosphate(2-)  (intracellular)
   Genes: Synpcc7942_0156

Genes: Synpcc7942_0221, Synpcc7942_2111, Synpcc7942_1763, Synpcc7942_2582, Synpcc7942_2099, Synpcc7942_0058, Synpcc7942_2098, Synpcc7942_1149, Synpcc7942_2100, Synpcc7942_2101, Synpcc7942_0156

Subsystem: Streptomycin biosynthesis